One subsystem of GCA_023347275.1 (dienerlab/2026_strain_course), a genome-scale metabolic model of an organism or community that the file does not name: 6 reactions and 1 gene.

reaction | equation | compartment | EC | gene rule | PMID
alanine racemase | L-Alanine <=> D-Alanine | cytosol | 5.1.1.10, 5.1.1.1 | CP094468_1_2288 | -
glutamine racemase | L-Glutamine <=> D-Glutamine | cytosol | 5.1.1.10, 5.1.1.1 | CP094468_1_2288 | -
serine racemase | L-Serine <=> D-Serine | cytosol | 5.1.1.10, 5.1.1.1 | CP094468_1_2288 | -
ornithine racemase | Ornithine <=> D-Ornithine | cytosol | 5.1.1.10, 5.1.1.1 | CP094468_1_2288 | -
2-Amino-3-mercaptopropionic acid racemase | L-Cysteine <=> D-Cysteine | cytosol | 5.1.1.10, 5.1.1.1 | CP094468_1_2288 | -
amino-acid racemase | L-Amino acid <=> D-Amino acid | cytosol | 5.1.1.10, 5.1.1.1 | CP094468_1_2288 | -

Subsystem: ansatrienin biosynthesis